# Biosynthesis of secondary metabolites - Bombyx mandarina (wild silkworm) (part 2 of 2)
KEGG pathway bman01110
Organism: Bombyx mandarina (wild silkworm) (Eukaryotes > Animals > Insects > Lepidoptera)
The steps and any description are KEGG's general ones. This genome's genes are matched to them by orthology.

## Further reactions
- Phosphatidate <=> 1-Acyl-sn-glycerol 3-phosphate. Phosphatidate + CoA <=> 1-Acyl-sn-glycerol 3-phosphate + Acyl-CoA (R02241, EC 2.3.1.51). Catalysed by lysophosphatidate acyltransferase: 114242126, Agpat1 (114245525), AGPAT3 (114247145), AGPAT5 (114247159); lysocardiolipin and lysophospholipid acyltransferase: LOC114251891 (114251891); lysophospholipid acyltransferase 1/2: oys (114240614); lysophosphatidic acid acyltransferase / lysophosphatidylinositol acyltransferase: LOC114243087 (114243087).
- 1,2-Diacyl-sn-glycerol <=> Phosphatidate. ATP + 1,2-Diacyl-sn-glycerol <=> ADP + Phosphatidate (R02240, EC 2.7.1.107). Catalysed by diacylglycerol kinase (ATP): 114239891, Dgk (114241955), rdgA (114249712), 114250295, Dgkepsilon (114253354).
- Links Triacylglycerol and 1,2-Diacyl-sn-glycerol. Triacylglycerol + CoA <=> 1,2-Diacyl-sn-glycerol + Acyl-CoA (R02251, EC 2.3.1.20). Catalysed by diacylglycerol O-acyltransferase 1: mdy (114242959).
- Phosphatidylcholine <=> (9Z,12Z,15Z)-Octadecatrienoic acid. Phosphatidylcholine + H2O <=> 1-Acyl-sn-glycero-3-phosphocholine + (9Z,12Z,15Z)-Octadecatrienoic acid (R07859, EC 3.1.1.4). Catalysed by secretory phospholipase A2: LOC114239978 (114239978), LOC114241653 (114241653), LOC114247750 (114247750), LOC114247754 (114247754), 114247758, LOC114247760 (114247760), 114247761, 114247763, LOC114250374 (114250374), 114250384, LOC114250385 (114250385), 114250386, LOC114250390 (114250390), LOC114250391 (114250391), 114250392, LOC114250394 (114250394), LOC114250397 (114250397), GXIVsPLA2 (114252122); phospholipase B1, membrane-associated: LOC114248978 (114248978); calcium-independent phospholipase A2: iPLA2-VIA (114242179).
- Phosphatidylethanolamine <=> 1,2-Diacyl-sn-glycerol. Phosphatidylethanolamine + H2O <=> 1,2-Diacyl-sn-glycerol + Ethanolamine phosphate (R02052, EC 3.1.4.62). Catalysed by sphingomyelin synthase / ceramide phosphoethanolamine synthase / phosphatidylethanolamine phospholipase C: LOC114241247 (114241247); ceramide phosphoethanolamine synthase / phosphatidylethanolamine phospholipase C: LOC114247619 (114247619).
- Phosphatidylethanolamine <=> 1,2-Diacyl-sn-glycerol. CDP-ethanolamine + 1,2-Diacyl-sn-glycerol <=> CMP + Phosphatidylethanolamine (R02057, EC 2.7.8.1). Catalysed by ethanolaminephosphotransferase: 114242475, 114242510, 114246126; choline/ethanolamine phosphotransferase: bbc (114243587).
- ADP <=> ATP. ATP + NDP <=> ADP + Nucleoside triphosphate (R00331, EC 2.7.4.6). Catalysed by nucleoside-diphosphate kinase: awd (114242924), 114244217, nmdyn-D7 (114250908), 114250909; adenylate/nucleoside-diphosphate kinase: 114243236.
- L-Ornithine <=> L-Glutamate 5-semialdehyde. L-Ornithine + 2-Oxoglutarate <=> L-Glutamate 5-semialdehyde + L-Glutamate (R00667, EC 2.6.1.13). Catalysed by ornithine--oxo-acid transaminase: Oat (114246310).
- L-Glutamate 5-semialdehyde <=> L-Glutamyl 5-phosphate. L-Glutamate 5-semialdehyde + Orthophosphate + NADP+ <=> L-Glutamyl 5-phosphate + NADPH + H+ (R03313, EC 1.2.1.41). Catalysed by delta-1-pyrroline-5-carboxylate synthetase: P5CS.
- S-Adenosylmethioninamine + Putrescine <=> Spermidine. S-Adenosylmethioninamine + Putrescine <=> 5'-Methylthioadenosine + Spermidine (R01920, EC 2.5.1.16). Catalysed by spermidine synthase: SpdS (114248751).
- sn-Glycerol 3-phosphate <=> Glycerone phosphate. sn-Glycerol 3-phosphate + NAD+ <=> Glycerone phosphate + NADH + H+ (R00842, EC 1.1.1.8). Catalysed by glycerol-3-phosphate dehydrogenase (NAD+): Gpdh1 (114243569).
- sn-Glycerol 3-phosphate <=> Glycerone phosphate. sn-Glycerol 3-phosphate + FAD <=> Glycerone phosphate + FADH2 (R00848, EC 1.1.5.3). Catalysed by glycerol-3-phosphate dehydrogenase: Gpo1 (114245986).
- sn-Glycerol 3-phosphate <=> 1-Acyl-sn-glycerol 3-phosphate. sn-Glycerol 3-phosphate + Acyl-CoA <=> 1-Acyl-sn-glycerol 3-phosphate + CoA (R00851, EC 2.3.1.15). Catalysed by glycerol-3-phosphate O-acyltransferase 1/2: mino (114241477); glycerol-3-phosphate O-acyltransferase 3/4: Gpat4 (114248461).
- D-Ribulose 5-phosphate <=> D-Xylulose 5-phosphate (R01529, EC 5.1.3.1). Catalysed by ribulose-phosphate 3-epimerase: Rpe (114239749).
- 4-Hydroxy-3-polyprenylbenzoate <=> 3,4-Dihydroxy-5-polyprenylbenzoate. 4-Hydroxy-3-polyprenylbenzoate + 2 Reduced [2Fe-2S] ferredoxin + Oxygen + 2 H+ <=> 3,4-Dihydroxy-5-polyprenylbenzoate + 2 Oxidized [2Fe-2S] ferredoxin + H2O (R08770, EC 1.14.15.45). Catalysed by 4-hydroxy-3-polyprenylbenzoate 5-hydroxylase / 2-methoxy-6-polyprenylphenol 4-hydroxylase: Coq6 (114247814).
- 3,4-Dihydroxy-5-polyprenylbenzoate <=> 3-Methoxy-4-hydroxy-5-polyprenylbenzoate. 3,4-Dihydroxy-5-polyprenylbenzoate + S-Adenosyl-L-methionine <=> 3-Methoxy-4-hydroxy-5-polyprenylbenzoate + S-Adenosyl-L-homocysteine (R08771, EC 2.1.1.114). Catalysed by polyprenyldihydroxybenzoate methyltransferase / 3-demethylubiquinol 3-O-methyltransferase: 114245597.
- 3-Methoxy-4-hydroxy-5-polyprenylbenzoate <=> 2-Polyprenyl-6-methoxyphenol. 3-Methoxy-4-hydroxy-5-polyprenylbenzoate <=> 2-Polyprenyl-6-methoxyphenol + CO2 (R08772, EC 4.1.1.130). Catalysed by 4-hydroxy-3-methoxy-5-polyprenylbenzoate decarboxylase: Coq4 (114247179).
- 2-Polyprenyl-6-methoxyphenol <=> 2-Polyprenyl-6-methoxy-1,4-benzoquinone. 2-Polyprenyl-6-methoxyphenol + Oxygen <=> 2-Polyprenyl-6-methoxy-1,4-benzoquinone + H2O (R08773, EC 1.14.13.-). Catalysed by 4-hydroxy-3-polyprenylbenzoate 5-hydroxylase / 2-methoxy-6-polyprenylphenol 4-hydroxylase: Coq6.
- 2-Polyprenyl-6-methoxy-1,4-benzoquinone <=> 2-Polyprenyl-3-methyl-6-methoxy-1,4-benzoquinone. 2-Polyprenyl-6-methoxy-1,4-benzoquinone + S-Adenosyl-L-methionine <=> 2-Polyprenyl-3-methyl-6-methoxy-1,4-benzoquinone + S-Adenosyl-L-homocysteine (R08774). Catalysed by 2-methoxy-6-polyprenyl-1,4-benzoquinol methylase: Coq5.
- 2-Polyprenyl-3-methyl-6-methoxy-1,4-benzoquinone <=> 2-Polyprenyl-3-methyl-5-hydroxy-6-methoxy-1,4-benzoquinone. 2-Polyprenyl-3-methyl-6-methoxy-1,4-benzoquinone + Reduced acceptor + Oxygen <=> 2-Polyprenyl-3-methyl-5-hydroxy-6-methoxy-1,4-benzoquinone + Acceptor + H2O (R08775, EC 1.14.13.-). Catalysed by 3-demethoxyubiquinol 3-hydroxylase: Coq7.
- 2-Polyprenyl-3-methyl-5-hydroxy-6-methoxy-1,4-benzoquinone <=> Ubiquinone. 2-Polyprenyl-3-methyl-5-hydroxy-6-methoxy-1,4-benzoquinone + S-Adenosyl-L-methionine <=> Ubiquinone + S-Adenosyl-L-homocysteine (R08781, EC 2.1.1.64). Catalysed by polyprenyldihydroxybenzoate methyltransferase / 3-demethylubiquinol 3-O-methyltransferase: 114245597.
- 2-Polyprenyl-3-methyl-6-methoxy-1,4-benzoquinone <=> 2-Polyprenyl-3-methyl-5-hydroxy-6-methoxy-1,4-benzoquinone. 2-Polyprenyl-3-methyl-6-methoxy-1,4-benzoquinone + NADH + Oxygen <=> 2-Polyprenyl-3-methyl-5-hydroxy-6-methoxy-1,4-benzoquinone + NAD+ + H2O (R13408, EC 1.14.13.253). Catalysed by 3-demethoxyubiquinone 3-hydroxylase (NADH): Coq7.
- D-Fructose 6-phosphate <=> D-Fructose 1,6-bisphosphate. ATP + D-Fructose 6-phosphate <=> ADP + D-Fructose 1,6-bisphosphate (R00756, EC 2.7.1.11). Catalysed by 6-phosphofructokinase 1: Pfk (114247670).
- D-Fructose 1,6-bisphosphate <=> Glycerone phosphate + D-Glyceraldehyde 3-phosphate (R01068, EC 4.1.2.13). Catalysed by fructose-bisphosphate aldolase, class I: 114252769, Ald1 (114252770).
- D-Glyceraldehyde 3-phosphate <=> Glycerone phosphate (R01015, EC 5.3.1.1). Catalysed by triosephosphate isomerase (TIM): Tpi (114244543).
- D-Glyceraldehyde 3-phosphate <=> 3-Phospho-D-glyceroyl phosphate. D-Glyceraldehyde 3-phosphate + Orthophosphate + NAD+ <=> 3-Phospho-D-glyceroyl phosphate + NADH + H+ (R01061, EC 1.2.1.12). Catalysed by glyceraldehyde 3-phosphate dehydrogenase (phosphorylating): 114250848.
- D-Glyceraldehyde 3-phosphate + D-Fructose 6-phosphate <=> D-Erythrose 4-phosphate + D-Xylulose 5-phosphate. D-Fructose 6-phosphate + D-Glyceraldehyde 3-phosphate <=> D-Erythrose 4-phosphate + D-Xylulose 5-phosphate (R01067, EC 2.2.1.1). Catalysed by transketolase: 114250278.
- D-Glyceraldehyde 3-phosphate + Sedoheptulose 7-phosphate <=> D-Xylulose 5-phosphate + D-Ribose 5-phosphate. Sedoheptulose 7-phosphate + D-Glyceraldehyde 3-phosphate <=> D-Ribose 5-phosphate + D-Xylulose 5-phosphate (R01641, EC 2.2.1.1). Catalysed by transketolase: 114250278.
- D-Ribose 5-phosphate <=> 5-Phospho-alpha-D-ribose 1-diphosphate. ATP + D-Ribose 5-phosphate <=> AMP + 5-Phospho-alpha-D-ribose 1-diphosphate (R01049, EC 2.7.6.1). Catalysed by ribose-phosphate pyrophosphokinase: 114248254.
- D-Ribose 5-phosphate <=> D-Ribulose 5-phosphate (R01056, EC 5.3.1.6). Catalysed by ribose 5-phosphate isomerase A: Rpi (114251657).
- D-Glyceraldehyde 3-phosphate + Sedoheptulose 7-phosphate <=> D-Erythrose 4-phosphate + D-Fructose 6-phosphate. Sedoheptulose 7-phosphate + D-Glyceraldehyde 3-phosphate <=> D-Erythrose 4-phosphate + D-Fructose 6-phosphate (R08575, EC 2.2.1.2). Catalysed by transaldolase: Taldo (114248545).
- D-Fructose 6-phosphate <=> D-Fructose 1,6-bisphosphate. D-Fructose 1,6-bisphosphate + H2O <=> D-Fructose 6-phosphate + Orthophosphate (R00762, EC 3.1.3.11). Catalysed by fructose-1,6-bisphosphatase I: fbp (114251108).
- L-2-Aminoadipate <=> 2-Oxoadipate. L-2-Aminoadipate + 2-Oxoglutarate <=> 2-Oxoadipate + L-Glutamate (R01939, EC 2.6.1.39). Catalysed by kynurenine/2-aminoadipate aminotransferase: 114251865.
- 2-Oxoadipate <=> Glutaryl-CoA. 2-Oxoadipate + CoA + NAD+ <=> Glutaryl-CoA + CO2 + NADH + H+ (R01933, EC 1.2.1.-). Catalysed by dihydrolipoyl dehydrogenase: DLDH; 2-oxoglutarate dehydrogenase E2 component (dihydrolipoamide succinyltransferase): 114241640, 114246461; 2-oxoadipate dehydrogenase E1 component: 114252985.
- Glutaryl-CoA <=> Crotonoyl-CoA. Glutaryl-CoA + Electron-transferring flavoprotein <=> Crotonoyl-CoA + Reduced electron-transferring flavoprotein + CO2 (R02488, EC 1.3.8.6). Catalysed by glutaryl-CoA dehydrogenase: 114252659.
- L-2-Aminoadipate 6-semialdehyde <=> N6-(L-1,3-Dicarboxypropyl)-L-lysine. N6-(L-1,3-Dicarboxypropyl)-L-lysine + NAD+ + H2O <=> L-Glutamate + L-2-Aminoadipate 6-semialdehyde + NADH + H+ (R02313, EC 1.5.1.9). Catalysed by alpha-aminoadipic semialdehyde synthase: LKRSDH (114246112).
- N6-(L-1,3-Dicarboxypropyl)-L-lysine <=> L-Lysine. N6-(L-1,3-Dicarboxypropyl)-L-lysine + NADP+ + H2O <=> L-Lysine + 2-Oxoglutarate + NADPH + H+ (R00716, EC 1.5.1.8). Catalysed by alpha-aminoadipic semialdehyde synthase: LKRSDH.
- L-2-Aminoadipate <=> L-2-Aminoadipate 6-semialdehyde. L-2-Aminoadipate 6-semialdehyde + NAD+ + H2O <=> L-2-Aminoadipate + NADH + H+ (R03102, EC 1.2.1.31). Catalysed by aldehyde dehydrogenase family 7 member A1: Aldh7A1.
- L-2-Aminoadipate <=> L-2-Aminoadipate 6-semialdehyde. L-2-Aminoadipate 6-semialdehyde + NADP+ + H2O <=> L-2-Aminoadipate + NADPH + H+ (R03103, EC 1.2.1.31). Catalysed by aldehyde dehydrogenase family 7 member A1: Aldh7A1.
- S-Adenosyl-L-methionine <=> S-Adenosylmethioninamine. S-Adenosyl-L-methionine + H+ <=> S-Adenosylmethioninamine + CO2 (R00178, EC 4.1.1.50). Catalysed by S-adenosylmethionine decarboxylase: SamDC (114250910).
- L-Arginine <=> Urea + L-Ornithine. L-Arginine + H2O <=> L-Ornithine + Urea (R00551, EC 3.5.3.1). Catalysed by arginase: arg (114249404).
- L-Arginine <=> L-Citrulline. 2 L-Arginine + 4 Oxygen + 3 NADPH + 3 H+ <=> 2 Nitric oxide + 2 L-Citrulline + 3 NADP+ + 4 H2O (R00557, EC 1.14.13.39). Catalysed by nitric-oxide synthase, brain: NOS1 (114243188), Nos (114243206).
- Isocitrate <=> 2-Oxoglutarate. Isocitrate + NAD+ <=> 2-Oxoglutarate + CO2 + NADH + H+ (R00709, EC 1.1.1.41). Catalysed by isocitrate dehydrogenase (NAD+): Idh3g (114244162), Idh3b (114244262).
- Isocitrate <=> Oxalosuccinate. Isocitrate + NADP+ <=> Oxalosuccinate + NADPH + H+ (R01899, EC 1.1.1.42). Catalysed by isocitrate dehydrogenase: Idh (114243252), 114247957.
- Oxalosuccinate <=> 2-Oxoglutarate. Oxalosuccinate <=> 2-Oxoglutarate + CO2 (R00268, EC 1.1.1.42). Catalysed by isocitrate dehydrogenase: Idh, 114247957.
- (S)-Malate <=> Fumarate. (S)-Malate <=> Fumarate + H2O (R01082, EC 4.2.1.2). Catalysed by fumarate hydratase, class II: 114242117.
- D-Glucose 1-phosphate <=> alpha-D-Glucose 6-phosphate (R00959, EC 5.4.2.2). Catalysed by phosphoglucomutase: Pgm1 (114250813); phosphoglucomutase / phosphopentomutase: Pgm2a (114243511).
- alpha-D-Glucose 6-phosphate <=> beta-D-Glucose 6-phosphate (R02739, EC 5.1.3.15, 5.3.1.9). Catalysed by glucose-6-phosphate 1-epimerase: 114242816; glucose-6-phosphate isomerase: Pgi (114247853).
- beta-D-Glucose 6-phosphate <=> D-Glucono-1,5-lactone 6-phosphate. beta-D-Glucose 6-phosphate + NADP+ <=> D-Glucono-1,5-lactone 6-phosphate + NADPH + H+ (R02736, EC 1.1.1.363, 1.1.1.49). Catalysed by glucose-6-phosphate 1-dehydrogenase: Zw (114250217).
- D-Glucono-1,5-lactone 6-phosphate <=> 6-Phospho-D-gluconate. D-Glucono-1,5-lactone 6-phosphate + H2O <=> 6-Phospho-D-gluconate (R02035, EC 3.1.1.31). Catalysed by 6-phosphogluconolactonase: 6pgl (114240901).
- 6-Phospho-D-gluconate <=> D-Ribulose 5-phosphate. 6-Phospho-D-gluconate + NADP+ <=> D-Ribulose 5-phosphate + CO2 + NADPH + H+ (R01528, EC 1.1.1.44). Catalysed by 6-phosphogluconate dehydrogenase: Pgd (114245171).
- 6-Phospho-D-gluconate <=> D-Ribulose 5-phosphate. 6-Phospho-D-gluconate + NAD+ <=> D-Ribulose 5-phosphate + CO2 + NADH + H+ (R10221, EC 1.1.1.343). Catalysed by 6-phosphogluconate dehydrogenase: Pgd.
- beta-D-Glucose 6-phosphate <=> D-Glucono-1,5-lactone 6-phosphate. beta-D-Glucose 6-phosphate + NAD+ <=> D-Glucono-1,5-lactone 6-phosphate + NADH + H+ (R10907, EC 1.1.1.363). Catalysed by glucose-6-phosphate 1-dehydrogenase: Zw.
- alpha-D-Glucose 6-phosphate <=> beta-D-Fructose 6-phosphate (R02740, EC 5.3.1.9). Catalysed by glucose-6-phosphate isomerase: Pgi.
- alpha-D-Glucose 6-phosphate <=> D-Fructose 6-phosphate (R13199, EC 5.3.1.9). Catalysed by glucose-6-phosphate isomerase: Pgi.
- D-Glucose 1-phosphate <=> D-Glucose 6-phosphate (R08639, EC 5.4.2.2). Catalysed by phosphoglucomutase: Pgm1.
- D-Glucose 6-phosphate <=> D-Glucose. ATP + D-Glucose <=> ADP + D-Glucose 6-phosphate (R00299, EC 2.7.1.1). Catalysed by hexokinase: Hex-A (114245553), 114248692.
- D-Glucose <=> D-Glucono-1,5-lactone. D-Glucose + Quinone <=> D-Glucono-1,5-lactone + Hydroquinone (R00305, EC 1.1.5.9). Catalysed by glucose 1-dehydrogenase (FAD, quinone): Gld (114245252), 114246761, 114246813, 114252767.
- D-Glucono-1,5-lactone <=> D-Gluconic acid. D-Glucono-1,5-lactone + H2O <=> D-Gluconic acid (R01519, EC 3.1.1.17). Catalysed by gluconolactonase: LOC114239387 (114239387), 114251534.
- D-Glucose 6-phosphate <=> D-Glucose. D-Glucose 6-phosphate + H2O <=> D-Glucose + Orthophosphate (R00303, EC 3.1.3.9). Catalysed by glucose-6-phosphatase: G6P (114241904).
- D-Glucose 6-phosphate <=> D-Fructose 6-phosphate (R00771, EC 5.3.1.9). Catalysed by glucose-6-phosphate isomerase: Pgi.
- D-Glucose 6-phosphate <=> 1D-myo-Inositol 3-phosphate (R07324, EC 5.5.1.4). Catalysed by myo-inositol-1-phosphate synthase: Inos (114251802).
- 1D-myo-Inositol 3-phosphate <=> myo-Inositol. 1D-myo-Inositol 3-phosphate + H2O <=> myo-Inositol + Orthophosphate (R01187, EC 3.1.3.25). Catalysed by myo-inositol-1(or 4)-monophosphatase: 114244660.
- Starch <=> D-Glucose 1-phosphate. Starch + Orthophosphate <=> Amylose + D-Glucose 1-phosphate (R02111, EC 2.4.1.1). Catalysed by glycogen phosphorylase: Glyp (114251910); glycogen debranching enzyme: 114240094.
- Starch <=> Maltose + Dextrin. Starch <=> Dextrin + Maltose (R02112, EC 3.2.1.1). Catalysed by alpha-amylase: 114244965.
- Maltodextrin <=> Maltose. Maltodextrin + H2O <=> Maltose (R11262, EC 3.2.1.1). Catalysed by alpha-amylase: 114244965.
- alpha,alpha-Trehalose <=> D-Glucose. alpha,alpha-Trehalose + H2O <=> 2 D-Glucose (R00010, EC 3.2.1.28). Catalysed by alpha,alpha-trehalase: 114241330, Treh-2 (114253594).
- Succinate <=> Succinyl-CoA. GTP + Succinate + CoA <=> GDP + Orthophosphate + Succinyl-CoA (R00432, EC 6.2.1.4). Catalysed by succinyl-CoA synthetase alpha subunit: 114249509; succinyl-CoA synthetase beta subunit: ScsbetaG (114239292), ScsbetaA (114248153).
- Succinate <=> Succinyl-CoA. ITP + Succinate + CoA <=> IDP + Orthophosphate + Succinyl-CoA (R00727, EC 6.2.1.4). Catalysed by succinyl-CoA synthetase alpha subunit: 114249509; succinyl-CoA synthetase beta subunit: ScsbetaG, ScsbetaA.
- Succinate <=> Fumarate. Quinone + Succinate <=> Hydroquinone + Fumarate (R02164, EC 1.3.5.1). Catalysed by succinate dehydrogenase (ubiquinone) flavoprotein subunit: SdhA (114252010), 114252835; succinate dehydrogenase (ubiquinone) iron-sulfur subunit: 114241504, 114242748; succinate dehydrogenase (ubiquinone) membrane anchor subunit: SdhD (114251197).
- L-Threonine <=> Glycine. L-Threonine <=> Glycine + Acetaldehyde (R00751, EC 4.1.2.48). Catalysed by threonine aldolase: 114244609, 114244626.
- L-Threonine <=> 2-Oxobutanoate. L-Threonine <=> 2-Oxobutanoate + Ammonia (R00996, EC 4.3.1.19). Catalysed by threonine dehydratase: LOC114245731, LOC114245761, LOC114245763, LOC114245774, LOC114245843.
- Fe-coproporphyrin III <=> Coproporphyrin III. Fe-coproporphyrin III + 2 H+ <=> Coproporphyrin III + Fe2+ (R11329, EC 4.99.1.9). Catalysed by protoporphyrin/coproporphyrin ferrochelatase: FeCH.
- Aminofructose 6-phosphate <=> Iminoerythrose 4-phosphate. Aminofructose 6-phosphate + D-Ribose 5-phosphate <=> Iminoerythrose 4-phosphate + Sedoheptulose 7-phosphate (R06590, EC 2.2.1.1). Catalysed by transketolase: 114250278.
- AMP <=> ADP. ATP + AMP <=> 2 ADP (R00127, EC 2.7.4.3). Catalysed by adenylate kinase: Ak1 (114241189), 114242577, 114244816, Ak2 (114244859); adenylate kinase: Ak6 (114242837); adenylate/nucleoside-diphosphate kinase: 114243236.
- AMP <=> IMP. AMP + H2O <=> IMP + Ammonia (R00181, EC 3.5.4.6). Catalysed by AMP deaminase: 114248401, 114248430.
- IMP <=> 1-(5'-Phosphoribosyl)-5-formamido-4-imidazolecarboxamide. IMP + H2O <=> 1-(5'-Phosphoribosyl)-5-formamido-4-imidazolecarboxamide (R01127, EC 3.5.4.10). Catalysed by phosphoribosylaminoimidazolecarboxamide formyltransferase / IMP cyclohydrolase: 114239770.
- IMP <=> Xanthosine 5'-phosphate. IMP + NAD+ + H2O <=> Xanthosine 5'-phosphate + NADH + H+ (R01130, EC 1.1.1.205). Catalysed by IMP dehydrogenase: ras (114252600).
- Xanthosine 5'-phosphate <=> Xanthosine. Xanthosine 5'-phosphate + H2O <=> Xanthosine + Orthophosphate (R02719, EC 3.1.3.5). Catalysed by 5'-nucleotidase: Nt5b (114245629), LOC114248629 (114248629).
- Xanthosine <=> Xanthine. Xanthosine + Orthophosphate <=> Xanthine + alpha-D-Ribose 1-phosphate (R02297, EC 2.4.2.1). Catalysed by purine-nucleoside phosphorylase: 114249594.
- AMP <=> ADP. Nucleoside triphosphate + AMP <=> NDP + ADP (R00333, EC 2.7.4.10). Catalysed by nucleoside-triphosphate--adenylate kinase: 114241611.
- L-Asparagine <=> L-Aspartate. L-Asparagine + H2O <=> L-Aspartate + Ammonia (R00485, EC 3.5.1.1). Catalysed by L-asparaginase / beta-aspartyl-peptidase: 114240703.
- Sulfate <=> Adenylyl sulfate. ATP + Sulfate <=> Diphosphate + Adenylyl sulfate (R00529, EC 2.7.7.4). Catalysed by 3'-phosphoadenosine 5'-phosphosulfate synthase: Papss (114241168).
- L-Asparagine <=> L-Aspartate. ATP + L-Aspartate + L-Glutamine + H2O <=> AMP + Diphosphate + L-Asparagine + L-Glutamate (R00578, EC 6.3.5.4). Catalysed by asparagine synthase (glutamine-hydrolysing): AsnS (114245600).
- N-Acetylornithine <=> L-Ornithine. N-Acetylornithine + H2O <=> Acetate + L-Ornithine (R00669, EC 3.5.1.14). Catalysed by aminoacylase: 114246094, 114246984, 114248662, 114253609.
- (S)-Lactate <=> Pyruvate. (S)-Lactate + NAD+ <=> Pyruvate + NADH + H+ (R00703, EC 1.1.1.27). Catalysed by L-lactate dehydrogenase: Ldh (114252764).
- Ethanol <=> Acetaldehyde. Ethanol + NADP+ <=> Acetaldehyde + NADPH + H+ (R00746, EC 1.1.1.2). Catalysed by alcohol dehydrogenase (NADP+): 114249313.
- 5-Phosphoribosylamine <=> 5-Phospho-alpha-D-ribose 1-diphosphate. 5-Phosphoribosylamine + Diphosphate + L-Glutamate <=> L-Glutamine + 5-Phospho-alpha-D-ribose 1-diphosphate + H2O (R01072, EC 2.4.2.14). Catalysed by amidophosphoribosyltransferase: 114242660.
- L-Leucine <=> 4-Methyl-2-oxopentanoate. L-Leucine + 2-Oxoglutarate <=> 4-Methyl-2-oxopentanoate + L-Glutamate (R01090, EC 2.6.1.42). Catalysed by branched-chain amino acid aminotransferase: Bcat.
- Butanoyl-CoA <=> Crotonoyl-CoA. Butanoyl-CoA + FAD <=> FADH2 + Crotonoyl-CoA (R01175, EC 1.3.3.6, 1.3.8.1, 1.3.8.7). Catalysed by acyl-CoA oxidase: 114243999, 114244005, 114244011, 114244030, 114244056, 114244408, Acox3; butyryl-CoA dehydrogenase: Arc42 (114247767); acyl-CoA dehydrogenase: Mcad (114246897).
- alpha-D-Glucose <=> beta-D-Glucose (R01602, EC 5.1.3.3). Catalysed by aldose 1-epimerase: 114248882, 114252856.
- beta-D-Glucose <=> beta-D-Glucose 6-phosphate. ATP + beta-D-Glucose <=> ADP + beta-D-Glucose 6-phosphate (R01600, EC 2.7.1.1). Catalysed by hexokinase: Hex-A, 114248692.
- beta-D-Glucose <=> beta-D-Glucose 6-phosphate. beta-D-Glucose + ADP <=> beta-D-Glucose 6-phosphate + AMP (R09086, EC 2.7.1.147). Catalysed by ADP-dependent glucokinase: 114244333.
- alpha-D-Glucose <=> alpha-D-Glucose 6-phosphate. ATP + alpha-D-Glucose <=> ADP + alpha-D-Glucose 6-phosphate (R01786, EC 2.7.1.1). Catalysed by hexokinase: Hex-A, 114248692.
- (S)-3-Hydroxybutanoyl-CoA <=> Acetoacetyl-CoA. (S)-3-Hydroxybutanoyl-CoA + NAD+ <=> Acetoacetyl-CoA + NADH + H+ (R01975, EC 1.1.1.35). Catalysed by 3-hydroxyacyl-CoA dehydrogenase: 114250158, 3HCD (114251439).
- 2-Hexaprenyl-3-methyl-5-hydroxy-6-methoxy-1,4-benzoquinone <=> Ubiquinone-6. 2-Hexaprenyl-3-methyl-5-hydroxy-6-methoxy-1,4-benzoquinone + S-Adenosyl-L-methionine <=> Ubiquinone-6 + S-Adenosyl-L-homocysteine (R02175, EC 2.1.1.64). Catalysed by polyprenyldihydroxybenzoate methyltransferase / 3-demethylubiquinol 3-O-methyltransferase: 114245597.
- Bilirubin <=> Bilirubin beta-diglucuronide. 2 UDP-glucuronate + Bilirubin <=> 2 UDP + Bilirubin beta-diglucuronide (R02389, EC 2.4.1.17). Catalysed by glucuronosyltransferase: 114239283, UGT10287B (114239349), UGT10288 (114239351), UGT10289B (114239352), 114239366, UGT40B3 (114239423), 114239424, UGT40A1 (114239439), UGT10287A (114239471), 114241621, 114241622, UGT41A3 (114241692), UGT48C1 (114242135), 114243072, UGT46A2 (114243106), UGT47A1 (114244895), 114245684, 114245686, 114245690, UGT42A2 (114246487), UGT44A1 (114246493), UGT43B1 (114246496), UGT42B1 (114246501), UGT340C2 (114246837), UGT33D3 (114246838), UGT340C1 (114246839), UGT33Q1 (114246855), UGT33N1 (114246857), UGT013830 (114246864), 114246865, Ugt (114246866), UGT33D2 (114246867), Ugt2 (114247816), 114248750, UGT39B1 (114252633), UGT39C1 (114252642).
- Bilirubin beta-diglucuronide <=> D-Urobilinogen. Bilirubin beta-diglucuronide + 2 H2O + 3 Reduced acceptor <=> D-Urobilinogen + 2 D-Glucuronate + 3 Acceptor (R04979, EC 3.2.1.31). Catalysed by beta-glucuronidase: 114251271.
- Bilirubin <=> Biliverdin. Bilirubin + NAD+ <=> Biliverdin + NADH + H+ (R02391, EC 1.3.1.24). Catalysed by biliverdin reductase / flavin reductase: 114248437.
- Bilirubin <=> Biliverdin. Bilirubin + NADP+ <=> Biliverdin + NADPH + H+ (R02393, EC 1.3.1.24). Catalysed by biliverdin reductase / flavin reductase: 114248437.
- Long-chain acyl-CoA <=> Long-chain alcohol. Long-chain acyl-CoA + 2 NADPH + 2 H+ <=> Long-chain alcohol + 2 NADP+ + CoA (R10104, EC 1.2.1.84). Catalysed by alcohol-forming fatty acyl-CoA reductase: 114240642, 114240690, 114243518, Far (114243519), 114243532, 114243536, 114243951, 114244152, 114244155, 114244175, 114244541, 114246540, 114246566, 114248733, 114248992, 114248995, 114249019, 114249779, 114249803, 114249805, 114249806, 114249889, 114250798.
- (S)-3-Hydroxybutanoyl-CoA <=> Crotonoyl-CoA. (S)-3-Hydroxybutanoyl-CoA <=> Crotonoyl-CoA + H2O (R03026, EC 4.2.1.17). Catalysed by enoyl-CoA hydratase: Echs1 (114241323); enoyl-CoA hydratase / long-chain 3-hydroxyacyl-CoA dehydrogenase: Mtpalpha (114248364).
- (S)-2-Methylbutanoyl-CoA <=> 2-Methylbut-2-enoyl-CoA. (S)-2-Methylbutanoyl-CoA + Acceptor <=> 2-Methylbut-2-enoyl-CoA + Reduced acceptor (R03172, EC 1.3.8.1, 1.3.8.7). Catalysed by butyryl-CoA dehydrogenase: Arc42; acyl-CoA dehydrogenase: Mcad.
- Links (S)-2-Methylbutanoyl-CoA and CoA. (S)-2-Methylbutanoyl-CoA + Enzyme N6-(dihydrolipoyl)lysine <=> CoA + [Dihydrolipoyllysine-residue (2-methylpropanoyl)transferase] S-(2-methylbutanoyl)dihydrolipoyllysine (R03174, EC 2.3.1.168). Catalysed by 2-oxoisovalerate dehydrogenase E2 component (dihydrolipoyl transacylase): Dbct (114244756).
- (2E,6E)-Farnesol <=> 2-trans,6-trans-Farnesal. (2E,6E)-Farnesol + NADP+ <=> 2-trans,6-trans-Farnesal + NADPH + H+ (R03264, EC 1.1.1.216). Catalysed by NADP+-dependent farnesol dehydrogenase: 114247690, 114247691, 114247722.
- 5-Phosphoribosylamine <=> 5'-Phosphoribosylglycinamide. ATP + 5-Phosphoribosylamine + Glycine <=> ADP + Orthophosphate + 5'-Phosphoribosylglycinamide (R04144, EC 6.3.4.13). Catalysed by phosphoribosylamine--glycine ligase / phosphoribosylglycinamide formyltransferase / phosphoribosylformylglycinamidine cyclo-ligase: Gart (114244943).
- 5'-Phosphoribosylglycinamide <=> 5'-Phosphoribosyl-N-formylglycinamide. 10-Formyltetrahydrofolate + 5'-Phosphoribosylglycinamide <=> Tetrahydrofolate + 5'-Phosphoribosyl-N-formylglycinamide (R04325, EC 2.1.2.2). Catalysed by phosphoribosylamine--glycine ligase / phosphoribosylglycinamide formyltransferase / phosphoribosylformylglycinamidine cyclo-ligase: Gart.
- 5'-Phosphoribosyl-N-formylglycinamide <=> 2-(Formamido)-N1-(5'-phosphoribosyl)acetamidine. ATP + 5'-Phosphoribosyl-N-formylglycinamide + L-Glutamine + H2O <=> ADP + Orthophosphate + 2-(Formamido)-N1-(5'-phosphoribosyl)acetamidine + L-Glutamate (R04463, EC 6.3.5.3). Catalysed by phosphoribosylformylglycinamidine synthase: Pfas (114251329).
- 2-(Formamido)-N1-(5'-phosphoribosyl)acetamidine <=> Aminoimidazole ribotide. ATP + 2-(Formamido)-N1-(5'-phosphoribosyl)acetamidine <=> ADP + Orthophosphate + Aminoimidazole ribotide (R04208, EC 6.3.3.1). Catalysed by phosphoribosylamine--glycine ligase / phosphoribosylglycinamide formyltransferase / phosphoribosylformylglycinamidine cyclo-ligase: Gart.
- 1-(5-Phospho-D-ribosyl)-5-amino-4-imidazolecarboxylate <=> Aminoimidazole ribotide. 1-(5-Phospho-D-ribosyl)-5-amino-4-imidazolecarboxylate <=> Aminoimidazole ribotide + CO2 (R04209, EC 4.1.1.21). Catalysed by phosphoribosylaminoimidazole carboxylase / phosphoribosylaminoimidazole-succinocarboxamide synthase: Paics (114242655).
- 1-(5-Phospho-D-ribosyl)-5-amino-4-imidazolecarboxylate <=> 1-(5'-Phosphoribosyl)-5-amino-4-(N-succinocarboxamide)-imidazole. ATP + 1-(5-Phospho-D-ribosyl)-5-amino-4-imidazolecarboxylate + L-Aspartate <=> ADP + Orthophosphate + 1-(5'-Phosphoribosyl)-5-amino-4-(N-succinocarboxamide)-imidazole (R04591, EC 6.3.2.6). Catalysed by phosphoribosylaminoimidazole carboxylase / phosphoribosylaminoimidazole-succinocarboxamide synthase: Paics.
- 1-(5'-Phosphoribosyl)-5-amino-4-(N-succinocarboxamide)-imidazole <=> 1-(5'-Phosphoribosyl)-5-amino-4-imidazolecarboxamide. 1-(5'-Phosphoribosyl)-5-amino-4-(N-succinocarboxamide)-imidazole <=> Fumarate + 1-(5'-Phosphoribosyl)-5-amino-4-imidazolecarboxamide (R04559, EC 4.3.2.2). Catalysed by adenylosuccinate lyase: Adsl (114245361).
- 1-(5'-Phosphoribosyl)-5-amino-4-imidazolecarboxamide <=> 1-(5'-Phosphoribosyl)-5-formamido-4-imidazolecarboxamide. 10-Formyltetrahydrofolate + 1-(5'-Phosphoribosyl)-5-amino-4-imidazolecarboxamide <=> Tetrahydrofolate + 1-(5'-Phosphoribosyl)-5-formamido-4-imidazolecarboxamide (R04560, EC 2.1.2.3). Catalysed by phosphoribosylaminoimidazolecarboxamide formyltransferase / IMP cyclohydrolase: 114239770.
- (2S,3S)-3-Hydroxy-2-methylbutanoyl-CoA <=> 2-Methylacetoacetyl-CoA. (2S,3S)-3-Hydroxy-2-methylbutanoyl-CoA + NAD+ <=> 2-Methylacetoacetyl-CoA + NADH + H+ (R04203, EC 1.1.1.178, 1.1.1.35). Catalysed by 3-hydroxyacyl-CoA dehydrogenase: 114250158, 3HCD; 3-hydroxyacyl-CoA dehydrogenase / 3-hydroxy-2-methylbutyryl-CoA dehydrogenase: 114239449, 114246883.
- (2S,3S)-3-Hydroxy-2-methylbutanoyl-CoA <=> 2-Methylbut-2-enoyl-CoA. (2S,3S)-3-Hydroxy-2-methylbutanoyl-CoA <=> 2-Methylbut-2-enoyl-CoA + H2O (R04204, EC 4.2.1.17). Catalysed by enoyl-CoA hydratase: Echs1; enoyl-CoA hydratase / long-chain 3-hydroxyacyl-CoA dehydrogenase: Mtpalpha.
- Lathosterol <=> 7-Dehydrocholesterol. Lathosterol + 2 Ferrocytochrome b5 + Oxygen + 2 H+ <=> 7-Dehydrocholesterol + 2 Ferricytochrome b5 + 2 H2O (R07215, EC 1.14.19.20). Catalysed by Delta7-sterol 5-desaturase: 114240844.
- 1,7-Dimethylxanthine <=> 1,7-Dimethyluric acid. 1,7-Dimethylxanthine + Oxygen + H2O <=> 1,7-Dimethyluric acid + Hydrogen peroxide (R07977, EC 1.17.3.2). Catalysed by xanthine dehydrogenase/oxidase: Aox1 (114244354), 114244356, Aox2 (114244361), 114244393, 114248223, ry (114248644), Xdh2 (114248648), 114250054, 114250056, 114250075.
- alpha-D-Glucose <=> alpha-D-Glucose 6-phosphate. alpha-D-Glucose + ADP <=> alpha-D-Glucose 6-phosphate + AMP (R09085, EC 2.7.1.147). Catalysed by ADP-dependent glucokinase: 114244333.
- Very-long-chain (3R)-3-hydroxyacyl-CoA <=> Very-long-chain trans-2,3-dehydroacyl-CoA. Very-long-chain (3R)-3-hydroxyacyl-CoA <=> Very-long-chain trans-2,3-dehydroacyl-CoA + H2O (R10827, EC 4.2.1.134). Catalysed by very-long-chain (3R)-3-hydroxyacyl-CoA dehydratase: Hacd2 (114239773), Hacd1 (114249382).
- UDP-glucose <=> Amylose. UDP-glucose + Amylose <=> UDP + Amylose (R00292, EC 2.4.1.11). Catalysed by glycogen synthase: GlyS (114246538); glycogenin: 114244852.
- D-Fructose <=> D-Fructose 6-phosphate. ATP + D-Fructose <=> ADP + D-Fructose 6-phosphate (R00760, EC 2.7.1.1). Catalysed by hexokinase: Hex-A, 114248692.
- Sucrose <=> D-Fructose. Sucrose + H2O <=> D-Fructose + D-Glucose (R00801, EC 3.2.1.20). Catalysed by alpha-glucosidase: 114245997, 114249498, 114249500; lysosomal alpha-glucosidase: 114243285, 114248263.
- UDP-glucose <=> alpha,alpha'-Trehalose 6-phosphate. UDP-glucose + alpha-D-Glucose 6-phosphate <=> UDP + alpha,alpha'-Trehalose 6-phosphate (R02737, EC 2.4.1.15). Catalysed by trehalose 6-phosphate synthase/phosphatase: Tps1 (114250538).
- alpha,alpha'-Trehalose 6-phosphate <=> alpha,alpha-Trehalose. alpha,alpha'-Trehalose 6-phosphate + H2O <=> alpha,alpha-Trehalose + Orthophosphate (R02778, EC 3.1.3.12). Catalysed by trehalose 6-phosphate synthase/phosphatase: Tps1.
- (S)-3-Methyl-2-oxopentanoic acid + Enzyme N6-(lipoyl)lysine <=> [Dihydrolipoyllysine-residue (2-methylpropanoyl)transferase] S-(2-methylbutanoyl)dihydrolipoyllysine + CO2 (R04225, EC 1.2.4.4). Catalysed by 2-oxoisovalerate dehydrogenase E1 component subunit alpha: BckdhA (114252978); 2-oxoisovalerate dehydrogenase E1 component subunit beta: BckdhB (114251703).
- Episterol + 2 Ferrocytochrome b5 + Oxygen + 2 H+ <=> 5,7,24(28)-Ergostatrienol + 2 Ferricytochrome b5 + 2 H2O (R07505). Catalysed by Delta7-sterol 5-desaturase: 114240844.
- Enzyme N6-(dihydrolipoyl)lysine + NAD+ <=> Enzyme N6-(lipoyl)lysine + NADH + H+ (R07618, EC 1.8.1.4). Catalysed by dihydrolipoyl dehydrogenase: DLDH.

## Other genes on the map
- 114242272: putative inositol monophosphatase 3 [K15759; EC 3.1.3.7]

## Modules complete in this genome
- C10-C20 isoprenoid biosynthesis, non-plant eukaryotes (M00367)
- C5 isoprenoid biosynthesis, mevalonate pathway (M00095)
